One subsystem of Path2Models BMID000000142279, a genome-scale metabolic model of Taylorella equigenitalis 14/56: 1 reaction and 4 genes.
The model assigns no subsystems; reactions are grouped by the KEGG pathway of their KEGG reaction, so a group may be only a fragment of its pathway. Arrows are two-way because the pipeline did not curate directions.

1. Acetyl-CoA:carbon-dioxide ligase (ADP-forming), EC 6.4.1.2
   H(+) + malonyl-CoA(5-) + ADP + phosphate <-> acetyl-CoA(4-) + ATP + bicarbonate  (intracellular)
   Genes: KUK_0066 or KUK_0275 or KUK_0276 or KUK_0467

Genes: KUK_0066, KUK_0275, KUK_0276, KUK_0467

Subsystem: Aflatoxin biosynthesis